Pathway: Metabolic pathways - Vescimonas fastidiosa (part 2 of 3)
KEGG pathway vfa01100
Organism: Vescimonas fastidiosa (Prokaryotes > Bacteria > Clostridia > Vescimonas)
Projected from a reference pathway through KEGG orthologs, so not all of it need apply to this organism.

## Guanine ribonucleotide degradation, GMP => Urate (module M00959, partly present)
Step 1: GMP <=> Guanosine. GMP + H2O <=> Guanosine + Orthophosphate (R01227, EC 3.1.3.5). Catalysed by 5'-nucleotidase: MM35RIKEN_08900.
Step 2: Guanosine <=> Guanine. Guanosine + Orthophosphate <=> Guanine + alpha-D-Ribose 1-phosphate (R02147, EC 2.4.2.1). Catalysed by purine-nucleoside phosphorylase: pupG; purine-nucleoside phosphorylase: deoD; purine-nucleoside/S-methyl-5'-thioadenosine phosphorylase / adenosine deaminase: MM35RIKEN_21060.
Step 3: Guanine <=> Xanthine. Reaction R01676. No gene is listed for this step.
Step 4: Xanthine <=> Urate. Reaction R02103 or R02107. No gene is listed for this step.

## Further reactions
  Acetoacetyl-[acp] <=> (3R)-3-Hydroxybutanoyl-[acyl-carrier protein]. (3R)-3-Hydroxybutanoyl-[acyl-carrier protein] + NADP+ <=> Acetoacetyl-[acp] + NADPH + H+ (R04533, EC 1.1.1.100). Catalysed by 3-oxoacyl-[acyl-carrier protein] reductase: fabG (MM35RIKEN_16080).
  3-Oxohexanoyl-[acp] <=> (3R)-3-Hydroxyhexanoyl-[acyl-carrier protein]. (3R)-3-Hydroxyhexanoyl-[acyl-carrier protein] + NADP+ <=> 3-Oxohexanoyl-[acp] + NADPH + H+ (R04953, EC 1.1.1.100). Catalysed by 3-oxoacyl-[acyl-carrier protein] reductase: fabG.
  3-Oxooctanoyl-[acp] <=> (3R)-3-Hydroxyoctanoyl-[acyl-carrier protein]. (3R)-3-Hydroxyoctanoyl-[acyl-carrier protein] + NADP+ <=> 3-Oxooctanoyl-[acp] + NADPH + H+ (R04536, EC 1.1.1.100). Catalysed by 3-oxoacyl-[acyl-carrier protein] reductase: fabG.
  3-Oxodecanoyl-[acp] <=> (3R)-3-Hydroxydecanoyl-[acyl-carrier protein]. (3R)-3-Hydroxydecanoyl-[acyl-carrier protein] + NADP+ <=> 3-Oxodecanoyl-[acp] + NADPH (R04534, EC 1.1.1.100). Catalysed by 3-oxoacyl-[acyl-carrier protein] reductase: fabG.
  3-Oxododecanoyl-[acp] <=> (3R)-3-Hydroxydodecanoyl-[acyl-carrier protein]. (3R)-3-Hydroxydodecanoyl-[acyl-carrier protein] + NADP+ <=> 3-Oxododecanoyl-[acp] + NADPH + H+ (R04964, EC 1.1.1.100). Catalysed by 3-oxoacyl-[acyl-carrier protein] reductase: fabG.
  3-Oxotetradecanoyl-[acp] <=> (3R)-3-Hydroxytetradecanoyl-[acyl-carrier protein]. (3R)-3-Hydroxytetradecanoyl-[acyl-carrier protein] + NADP+ <=> 3-Oxotetradecanoyl-[acp] + NADPH + H+ (R04566, EC 1.1.1.100). Catalysed by 3-oxoacyl-[acyl-carrier protein] reductase: fabG.
  3-Oxohexadecanoyl-[acp] <=> (3R)-3-Hydroxypalmitoyl-[acyl-carrier protein]. (3R)-3-Hydroxypalmitoyl-[acyl-carrier protein] + NADP+ <=> 3-Oxohexadecanoyl-[acp] + NADPH + H+ (R04543, EC 1.1.1.100). Catalysed by 3-oxoacyl-[acyl-carrier protein] reductase: fabG.
  Hexanoyl-CoA <=> trans-Hex-2-enoyl-CoA. Hexanoyl-CoA + FAD <=> trans-Hex-2-enoyl-CoA + FADH2 (R04751, EC 1.3.8.1). Catalysed by butyryl-CoA dehydrogenase: bcd2 (MM35RIKEN_02200).
  3-Oxohexanoyl-CoA <=> Butanoyl-CoA + Acetyl-CoA. Acetyl-CoA + Butanoyl-CoA <=> CoA + 3-Oxohexanoyl-CoA (R01177, EC 2.3.1.9). Catalysed by acetyl-CoA C-acetyltransferase: thl (MM35RIKEN_13650).
  Butanoyl-CoA <=> Crotonoyl-CoA. Butanoyl-CoA + FAD <=> FADH2 + Crotonoyl-CoA (R01175, EC 1.3.8.1). Catalysed by butyryl-CoA dehydrogenase: bcd2.
  Crotonoyl-CoA <=> (S)-3-Hydroxybutanoyl-CoA. (S)-3-Hydroxybutanoyl-CoA <=> Crotonoyl-CoA + H2O (R03026, EC 4.2.1.150). Catalysed by short-chain-enoyl-CoA hydratase: MM35RIKEN_02180, crt (MM35RIKEN_12840).
  Acetoacetyl-CoA <=> Acetyl-CoA. 2 Acetyl-CoA <=> CoA + Acetoacetyl-CoA (R00238, EC 2.3.1.9). Catalysed by acetyl-CoA C-acetyltransferase: thl.
  4-Hydroxybutyryl-CoA <=> Crotonoyl-CoA. 4-Hydroxybutyryl-CoA <=> Crotonoyl-CoA + H2O (R10782, EC 4.2.1.120). Catalysed by 4-hydroxybutyryl-CoA dehydratase / vinylacetyl-CoA-Delta-isomerase: abfD (MM35RIKEN_12830).
  Pyruvate <=> Phosphoenolpyruvate. ATP + Pyruvate + Orthophosphate <=> AMP + Phosphoenolpyruvate + Diphosphate (R00206, EC 2.7.9.1). Catalysed by pyruvate, orthophosphate dikinase: ppdK (MM35RIKEN_17100).
  Pyruvate <=> Oxaloacetate. ATP + Pyruvate + HCO3- <=> ADP + Orthophosphate + Oxaloacetate (R00344, EC 6.4.1.1). Catalysed by pyruvate carboxylase: MM35RIKEN_09030.
  Succinyl-CoA <=> 2-Oxoglutarate. 2 Reduced ferredoxin + Succinyl-CoA + CO2 + 2 H+ <=> 2 Oxidized ferredoxin + 2-Oxoglutarate + CoA (R01197, EC 1.2.7.11, 1.2.7.3). Catalysed by 2-oxoglutarate/2-oxoacid ferredoxin oxidoreductase subunit alpha: MM35RIKEN_06370; 2-oxoglutarate/2-oxoacid ferredoxin oxidoreductase subunit beta: MM35RIKEN_06360; 2-oxoglutarate ferredoxin oxidoreductase subunit delta: MM35RIKEN_06380; 2-oxoglutarate ferredoxin oxidoreductase subunit gamma: MM35RIKEN_06350.
  2-Oxoglutarate <=> L-Glutamate. L-Glutamate + NADP+ + H2O <=> 2-Oxoglutarate + Ammonia + NADPH + H+ (R00248, EC 1.4.1.13, 1.4.1.4). Catalysed by glutamate dehydrogenase (NADP+): gdh (MM35RIKEN_07060); glutamate synthase (NADPH) small chain: aspB (MM35RIKEN_00810).
  Dihydrofolate <=> Tetrahydrofolate. Tetrahydrofolate + NAD+ <=> Dihydrofolate + NADH + H+ (R00936, EC 1.5.1.3). Catalysed by dihydrofolate reductase: MM35RIKEN_21020.
  Dihydrofolate <=> Tetrahydrofolate. Tetrahydrofolate + NADP+ <=> Dihydrofolate + NADPH + H+ (R00939, EC 1.5.1.3). Catalysed by dihydrofolate reductase: MM35RIKEN_21020.
  5'-Methylthioadenosine <=> 5-Methylthio-D-ribose. 5'-Methylthioadenosine + H2O <=> Adenine + 5-Methylthio-D-ribose (R01401, EC 3.2.2.9). Catalysed by adenosylhomocysteine nucleosidase: mtnN.
  5'-Methylthioadenosine <=> S-Methyl-5-thio-D-ribose 1-phosphate. 5'-Methylthioadenosine + Orthophosphate <=> Adenine + S-Methyl-5-thio-D-ribose 1-phosphate (R01402, EC 2.4.2.28). Catalysed by purine-nucleoside/S-methyl-5'-thioadenosine phosphorylase / adenosine deaminase: MM35RIKEN_21060.
  1-(5'-Phosphoribosyl)-5-amino-4-(N-succinocarboxamide)-imidazole <=> 1-(5'-Phosphoribosyl)-5-amino-4-imidazolecarboxamide. 1-(5'-Phosphoribosyl)-5-amino-4-(N-succinocarboxamide)-imidazole <=> Fumarate + 1-(5'-Phosphoribosyl)-5-amino-4-imidazolecarboxamide (R04559, EC 4.3.2.2). Catalysed by adenylosuccinate lyase: MM35RIKEN_23220.
  (R)-2,3-Dihydroxy-3-methylbutanoate <=> 3-Methyl-2-oxobutanoic acid. (R)-2,3-Dihydroxy-3-methylbutanoate <=> 3-Methyl-2-oxobutanoic acid + H2O (R04441, EC 4.2.1.9). Catalysed by dihydroxy-acid dehydratase: ilvD (MM35RIKEN_04670).
  (R)-2,3-Dihydroxy-3-methylpentanoate <=> (S)-3-Methyl-2-oxopentanoic acid. (R)-2,3-Dihydroxy-3-methylpentanoate <=> (S)-3-Methyl-2-oxopentanoic acid + H2O (R05070, EC 4.2.1.9). Catalysed by dihydroxy-acid dehydratase: ilvD.
  L-2-Aminoadipate <=> 2-Oxoadipate. L-2-Aminoadipate + 2-Oxoglutarate <=> 2-Oxoadipate + L-Glutamate (R01939, EC 2.6.1.39). Catalysed by 2-aminoadipate transaminase: MM35RIKEN_03520, MM35RIKEN_07140, MM35RIKEN_22490.
  L-Histidinol phosphate <=> L-Histidinol. L-Histidinol phosphate + H2O <=> L-Histidinol + Orthophosphate (R03013, EC 3.1.3.15). Catalysed by histidinol-phosphatase (PHP family): hisK (MM35RIKEN_09510), MM35RIKEN_14980.
  D-Glycerate <=> 2-Phospho-D-glycerate. D-Glycerate + ATP <=> 2-Phospho-D-glycerate + ADP (R08572, EC 2.7.1.165). Catalysed by glycerate 2-kinase: glxK (MM35RIKEN_18050).
  alpha-D-Glucose 6-phosphate <=> beta-D-Glucose 6-phosphate (R02739, EC 5.3.1.9). Catalysed by glucose-6-phosphate isomerase: pgi.
  L-Glutamate <=> L-Glutamyl-tRNA(Glu). tRNA(Glu) + L-Glutamate + ATP <=> L-Glutamyl-tRNA(Glu) + Diphosphate + AMP (R05578, EC 6.1.1.17). Catalysed by glutamyl-tRNA synthetase: gltX (MM35RIKEN_10550).
  Glyoxylate + L-Glutamate <=> 2-Oxoglutarate + Glycine. Glycine + 2-Oxoglutarate <=> Glyoxylate + L-Glutamate (R00372, EC 2.6.1.-). Catalysed by 2-aminoadipate transaminase: MM35RIKEN_03520, MM35RIKEN_07140, MM35RIKEN_22490.
  Glyoxylate <=> Glycine. L-Alanine + Glyoxylate <=> Pyruvate + Glycine (R00369, EC 2.6.1.-). Catalysed by 2-aminoadipate transaminase: MM35RIKEN_03520, MM35RIKEN_07140, MM35RIKEN_22490.
  3-Ketoglutaryl-[acp] methyl ester <=> 3-Hydroxyglutaryl-[acp] methyl ester. 3-Ketoglutaryl-[acp] methyl ester + NADPH + H+ <=> 3-Hydroxyglutaryl-[acp] methyl ester + NADP+ (R10116, EC 1.1.1.100). Catalysed by 3-oxoacyl-[acyl-carrier protein] reductase: fabG.
  3-Ketopimeloyl-[acp] methyl ester <=> 3-Hydroxypimeloyl-[acp] methyl ester. 3-Ketopimeloyl-[acp] methyl ester + NADPH + H+ <=> 3-Hydroxypimeloyl-[acp] methyl ester + NADP+ (R10120, EC 1.1.1.100). Catalysed by 3-oxoacyl-[acyl-carrier protein] reductase: fabG.
  Uridine <=> alpha-D-Ribose 1-phosphate. Uridine + Orthophosphate <=> Uracil + alpha-D-Ribose 1-phosphate (R01876, EC 2.4.2.3). Catalysed by uridine phosphorylase: udp (MM35RIKEN_15620).
  Riboflavin <=> FMN. ATP + Riboflavin <=> ADP + FMN (R00549, EC 2.7.1.26). Catalysed by riboflavin kinase / FMN adenylyltransferase: ribC (MM35RIKEN_18500).
  FMN <=> FAD. ATP + FMN <=> Diphosphate + FAD (R00161, EC 2.7.7.2). Catalysed by riboflavin kinase / FMN adenylyltransferase: ribC.
  Adenylyl-[sulfur-carrier protein] <=> Thiocarboxy-[sulfur-carrier protein]. [Enzyme]-S-sulfanylcysteine + Adenylyl-[sulfur-carrier protein] + Reduced acceptor <=> AMP + Thiocarboxy-[sulfur-carrier protein] + [Enzyme]-cysteine + Acceptor (R07461, EC 2.8.1.4). Catalysed by tRNA uracil 4-sulfurtransferase: thiI (MM35RIKEN_18130).
  4-Amino-5-hydroxymethyl-2-methylpyrimidine diphosphate + 2-(2-Carboxy-4-methylthiazol-5-yl)ethyl phosphate <=> Thiamin monophosphate. 4-Amino-5-hydroxymethyl-2-methylpyrimidine diphosphate + 2-(2-Carboxy-4-methylthiazol-5-yl)ethyl phosphate <=> Thiamin monophosphate + Diphosphate + CO2 (R10712, EC 2.5.1.3). Catalysed by thiamine-phosphate pyrophosphorylase: thiE2.
  L-Aspartate 4-semialdehyde <=> (2S,4S)-4-Hydroxy-2,3,4,5-tetrahydrodipicolinate. L-Aspartate 4-semialdehyde + Pyruvate <=> (2S,4S)-4-Hydroxy-2,3,4,5-tetrahydrodipicolinate + H2O (R10147, EC 4.3.3.7). Catalysed by 4-hydroxy-tetrahydrodipicolinate synthase: dapA4 (MM35RIKEN_03470).
  (3S)-3-Hydroxyadipyl-CoA <=> 3-Oxoadipyl-CoA. (3S)-3-Hydroxyadipyl-CoA + NAD+ <=> 3-Oxoadipyl-CoA + NADH + H+ (R06941, EC 1.1.1.157). Catalysed by 3-hydroxybutyryl-CoA dehydrogenase: MM35RIKEN_02190.
  Nicotinate D-ribonucleotide <=> Deamino-NAD+. ATP + Nicotinate D-ribonucleotide <=> Diphosphate + Deamino-NAD+ (R03005, EC 2.7.7.18). Catalysed by nicotinate-nucleotide adenylyltransferase: nadD (MM35RIKEN_00560).
  Deamino-NAD+ <=> NAD+. ATP + Deamino-NAD+ + Ammonia <=> AMP + Diphosphate + NAD+ (R00189, EC 6.3.1.5). Catalysed by NAD+ synthase: MM35RIKEN_17420.
  Oxaloacetate + Propanoyl-CoA <=> 2-Methylcitrate. 2-Methylcitrate + CoA <=> Propanoyl-CoA + Oxaloacetate + H2O (R00931, EC 2.3.3.5). Catalysed by 2-methylcitrate synthase: MM35RIKEN_07460.
  Oxaloacetate <=> Phosphoenolpyruvate. ATP + Oxaloacetate <=> ADP + Phosphoenolpyruvate + CO2 (R00341, EC 4.1.1.49). Catalysed by phosphoenolpyruvate carboxykinase (ATP): pckA (MM35RIKEN_04310).
  Oxaloacetate <=> L-Aspartate. L-Aspartate + 2-Oxoglutarate <=> Oxaloacetate + L-Glutamate (R00355, EC 2.6.1.1). Catalysed by aspartate aminotransferase: aspB (MM35RIKEN_11330); aspartate aminotransferase: MM35RIKEN_06880.
  Anthraniloyl-CoA <=> 2-Methylquinolin-4-ol. Anthraniloyl-CoA + 2 Malonyl-CoA <=> 2-Methylquinolin-4-ol + 3 CO2 + 3 CoA (R12049, EC 2.3.1.-). Catalysed by acyl carrier protein: acp (MM35RIKEN_21740).
  Pantetheine 4'-phosphate <=> Dephospho-CoA. ATP + Pantetheine 4'-phosphate <=> Diphosphate + Dephospho-CoA (R03035, EC 2.7.7.3). Catalysed by pantetheine-phosphate adenylyltransferase: coaD (MM35RIKEN_00930).
  2-Oxo-3-hydroxy-4-phosphobutanoate <=> O-Phospho-4-hydroxy-L-threonine. O-Phospho-4-hydroxy-L-threonine + 2-Oxoglutarate <=> 2-Oxo-3-hydroxy-4-phosphobutanoate + L-Glutamate (R05085, EC 2.6.1.52). Catalysed by phosphoserine aminotransferase: MM35RIKEN_10700.
  Thiamin monophosphate <=> Thiamine. Thiamin monophosphate + H2O <=> Thiamine + Orthophosphate (R02135, EC 3.1.3.100). Catalysed by ribosome biogenesis GTPase / thiamine phosphate phosphatase: rsgA (MM35RIKEN_05470).
  Thiamine <=> Thiamin diphosphate. ATP + Thiamine <=> AMP + Thiamin diphosphate (R00619, EC 2.7.6.2). Catalysed by thiamine pyrophosphokinase: MM35RIKEN_02300.
  5,6-Dihydrouracil <=> 3-Ureidopropionate. 5,6-Dihydrouracil + H2O <=> 3-Ureidopropionate (R02269, EC 3.5.2.2). Catalysed by dihydropyrimidinase: MM35RIKEN_19680.
  (R)-5,6-Dihydrothymine <=> (R)-3-Ureidoisobutyrate. (R)-5,6-Dihydrothymine + H2O <=> (R)-3-Ureidoisobutyrate (R03055, EC 3.5.2.2). Catalysed by dihydropyrimidinase: MM35RIKEN_19680.
  N-Carbamoyl-L-aspartate <=> (S)-Dihydroorotate. (S)-Dihydroorotate + H2O <=> N-Carbamoyl-L-aspartate (R01993, EC 3.5.2.3). Catalysed by dihydroorotase: MM35RIKEN_21790.
  Orotidine 5'-phosphate <=> UMP. Orotidine 5'-phosphate <=> UMP + CO2 (R00965, EC 4.1.1.23). Catalysed by orotidine-5'-phosphate decarboxylase: MM35RIKEN_14170.
  (Gal)1 (GlcNAc)2 (S)1 <=> (Gal)1 (GlcNAc)1 (S)1. G13074 + H2O <=> G01391 + N-Acetyl-D-glucosamine (R07809, EC 3.2.1.52). Catalysed by hexosaminidase: MM35RIKEN_03560.
  (Gal)1 (GlcNAc)2 (S)2 <=> (Gal)1 (GlcNAc)1 (S)1. G13073 + H2O <=> G01391 + N-Acetyl-D-glucosamine 6-sulfate (R07810, EC 3.2.1.52). Catalysed by hexosaminidase: MM35RIKEN_03560.
  Ammonia <=> L-Glutamine. ATP + L-Glutamate + Ammonia <=> ADP + Orthophosphate + L-Glutamine (R00253, EC 6.3.1.2). Catalysed by glutamine synthetase: MM35RIKEN_00370, MM35RIKEN_00410, MM35RIKEN_10570.
  L-Tyrosine <=> 3-(4-Hydroxyphenyl)pyruvate. L-Tyrosine + 2-Oxoglutarate <=> 3-(4-Hydroxyphenyl)pyruvate + L-Glutamate (R00734, EC 2.6.1.1). Catalysed by aspartate aminotransferase: aspB; aspartate aminotransferase: MM35RIKEN_06880.
  Propanoyl-CoA <=> Propenoyl-CoA. Electron-transferring flavoprotein + Propanoyl-CoA <=> Reduced electron-transferring flavoprotein + Propenoyl-CoA (R04432, EC 1.3.8.1). Catalysed by butyryl-CoA dehydrogenase: bcd2.
  Pantothenate <=> D-4'-Phosphopantothenate. ATP + Pantothenate <=> ADP + D-4'-Phosphopantothenate (R03018, EC 2.7.1.33). Catalysed by type III pantothenate kinase: coaX (MM35RIKEN_00820), coaX (MM35RIKEN_06450).
  Palmitoyl-CoA <=> 3-Dehydrosphinganine. Palmitoyl-CoA + L-Serine <=> 3-Dehydrosphinganine + CoA + CO2 (R01281, EC 2.3.1.50). Catalysed by serine palmitoyltransferase: MM35RIKEN_01990.
  Acetoacetate <=> (R)-3-Hydroxybutanoate. (R)-3-Hydroxybutanoate + NAD+ <=> Acetoacetate + NADH + H+ (R01361, EC 1.1.1.30). Catalysed by 3-hydroxybutyrate dehydrogenase: MM35RIKEN_03430.
  L-Serine <=> Pyruvate. L-Serine <=> Pyruvate + Ammonia (R00220, EC 4.3.1.17). Catalysed by L-serine dehydratase: MM35RIKEN_11030, MM35RIKEN_12870, MM35RIKEN_12880.
  S-Adenosyl-L-methionine <=> S-Adenosyl-L-homocysteine. S-Adenosyl-L-methionine + DNA cytosine <=> S-Adenosyl-L-homocysteine + 5-Methylcytosine in DNA (R04858, EC 2.1.1.37). Catalysed by DNA (cytosine-5)-methyltransferase 1: dcm (MM35RIKEN_13180), dcm (MM35RIKEN_13190).
  1-Acyl-sn-glycerol 3-phosphate <=> Phosphatidate. Phosphatidate + CoA <=> 1-Acyl-sn-glycerol 3-phosphate + Acyl-CoA (R02241, EC 2.3.1.51). Catalysed by 1-acyl-sn-glycerol-3-phosphate acyltransferase: MM35RIKEN_05270, MM35RIKEN_08120.
  (S)-1-Pyrroline-5-carboxylate <=> L-Proline. L-Proline + NAD+ <=> (S)-1-Pyrroline-5-carboxylate + NADH + H+ (R01248, EC 1.5.1.2). Catalysed by pyrroline-5-carboxylate reductase: proC.
  UDP-N-acetyl-D-galactosamine <=> UDP-N-acetyl-D-galactosaminuronic acid. UDP-N-acetyl-D-galactosamine + 2 NAD+ + H2O <=> UDP-N-acetyl-D-galactosaminuronic acid + 2 NADH + 2 H+ (R06894, EC 1.1.1.-). Catalysed by UDP-N-acetyl-D-glucosamine/UDP-N-acetyl-D-galactosamine dehydrogenase: wbtE.
  Chorismate <=> Prephenate (R01715, EC 5.4.99.5). Catalysed by chorismate mutase: MM35RIKEN_14110; chorismate mutase: MM35RIKEN_06590.
  Phenylpyruvate <=> L-Phenylalanine. L-Phenylalanine + 2-Oxoglutarate <=> Phenylpyruvate + L-Glutamate (R00694, EC 2.6.1.1). Catalysed by aspartate aminotransferase: aspB; aspartate aminotransferase: MM35RIKEN_06880.
  alpha-D-Glucose 6-phosphate <=> D-Glucose 1-phosphate. D-Glucose 1-phosphate <=> alpha-D-Glucose 6-phosphate (R00959, EC 5.4.2.2). Catalysed by phosphoglucomutase: pgm2.
  Phosphatidate <=> CDP-diacylglycerol. CTP + Phosphatidate <=> Diphosphate + CDP-diacylglycerol (R01799, EC 2.7.7.41). Catalysed by phosphatidate cytidylyltransferase: MM35RIKEN_02050, cdsA (MM35RIKEN_08110).
  L-Ornithine <=> D-Ornithine (R00672, EC 5.1.1.12). Catalysed by ornithine racemase: MM35RIKEN_15430.
  L-Histidine <=> D-Histidine (R12313, EC 5.1.1.24). Catalysed by histidine racemase: MM35RIKEN_15870.
  UDP-2-acetamido-4-dehydro-2,6-dideoxyglucose <=> UDP-2-acetamido-4-amino-2,4,6-trideoxy-D-galactose. UDP-2-acetamido-4-dehydro-2,6-dideoxyglucose + L-Glutamate <=> UDP-2-acetamido-4-amino-2,4,6-trideoxy-D-galactose + 2-Oxoglutarate (R13442, EC 2.6.1.-). Catalysed by UDP-4-amino-4,6-dideoxy-N-acetyl-beta-L-altrosamine / UDP-2-acetamido-4-dehydro-2,6-dideoxyglucose transaminase: MM35RIKEN_12360.
  Hexadecanoic acid <=> Palmitoyl-CoA. ATP + Hexadecanoic acid + CoA <=> AMP + Palmitoyl-CoA + Diphosphate (R01280, EC 6.2.1.3). Catalysed by long-chain-fatty-acid---CoA ligase: MM35RIKEN_13780.
  Ubiquinone + NADH + H+ => Ubiquinol + NAD+. Ubiquinone + NADH + H+ + 4 H+ <=> Ubiquinol + NAD+ + 4 H+ (R11945, EC 7.1.1.2). Catalysed by NADH-quinone oxidoreductase subunit F: MM35RIKEN_11550; NADH-quinone oxidoreductase subunit G: MM35RIKEN_11560, MM35RIKEN_13860.
  D-Ribose 5-phosphate <=> 5-Phospho-alpha-D-ribose 1-diphosphate. ATP + D-Ribose 5-phosphate <=> AMP + 5-Phospho-alpha-D-ribose 1-diphosphate (R01049, EC 2.7.6.1). Catalysed by ribose-phosphate pyrophosphokinase: prsA (MM35RIKEN_13610).
  ADP + Orthophosphate <=> ATP + H2O. ATP + H2O <=> ADP + Orthophosphate (R00086, EC 3.6.1.15). Catalysed by nucleoside-triphosphatase: MM35RIKEN_05770.
  2-Oxoadipate <=> Glutaryl-CoA. 2-Oxoadipate + CoA + NAD+ <=> Glutaryl-CoA + CO2 + NADH + H+ (R01933, EC 1.2.1.-). Catalysed by dihydrolipoyl dehydrogenase: acoL, lpdA.
  Glucosyl-4,4'-diaponeurosporenoate <=> Staphyloxanthin (R07656, EC 2.3.1.-). Catalysed by glycosyl-4,4'-diaponeurosporenoate acyltransferase: MM35RIKEN_08030, MM35RIKEN_19560.
  3-Oxostearoyl-[acp] <=> (3R)-3-Hydroxyoctadecanoyl-[acyl-carrier protein]. 3-Oxostearoyl-[acp] + NADPH + H+ <=> (3R)-3-Hydroxyoctadecanoyl-[acyl-carrier protein] + NADP+ (R07763, EC 1.1.1.100). Catalysed by 3-oxoacyl-[acyl-carrier protein] reductase: fabG.
  Octanoic acid <=> [Lipoyl-carrier protein E2]-N6-octanoyl-L-lysine. ATP + Octanoic acid + Lipoyl-carrier protein E2 <=> [Lipoyl-carrier protein E2]-N6-octanoyl-L-lysine + AMP + Diphosphate (R12429, EC 6.3.1.20). Catalysed by lipoate---protein ligase: lplA1 (MM35RIKEN_16160), MM35RIKEN_23070, lplA (MM35RIKEN_23100).
  CoA <=> Acyl-carrier protein. CoA + Apo-[acyl-carrier protein] <=> Adenosine 3',5'-bisphosphate + Acyl-carrier protein (R01625, EC 2.7.8.-). Catalysed by 4'-phosphopantetheinyl transferase: MM35RIKEN_04960.
  Pantetheine 4'-phosphate <=> Dephospho-CoA. Dephospho-CoA + H2O <=> Pantetheine 4'-phosphate + AMP (R03036, EC 3.6.1.9). Catalysed by nucleoside triphosphate diphosphatase: MM35RIKEN_15940.
  Butanoyl-CoA <=> Acetoacetyl-CoA. Butanoyl-CoA + Acetoacetate <=> Butanoic acid + Acetoacetyl-CoA (R01365, EC 2.8.3.9). Catalysed by acetate CoA/acetoacetate CoA-transferase alpha subunit: MM35RIKEN_07300; acetate CoA/acetoacetate CoA-transferase beta subunit: scoB (MM35RIKEN_07290).
  Acetoacetyl-CoA <=> Acetoacetate. Acetoacetyl-CoA + Acetate <=> Acetoacetate + Acetyl-CoA (R01359, EC 2.8.3.8). Catalysed by acetate CoA/acetoacetate CoA-transferase alpha subunit: MM35RIKEN_07300; acetate CoA/acetoacetate CoA-transferase beta subunit: scoB.
  Acetoacetyl-CoA <=> (S)-3-Hydroxybutanoyl-CoA. (S)-3-Hydroxybutanoyl-CoA + NADP+ <=> Acetoacetyl-CoA + NADPH + H+ (R01976, EC 1.1.1.157). Catalysed by 3-hydroxybutyryl-CoA dehydrogenase: MM35RIKEN_02190.
  L-Glutamate <=> D-Glutamate (R00260, EC 5.1.1.3). Catalysed by glutamate racemase: murI (MM35RIKEN_18880).
  2-Oxoglutarate <=> L-Glutamate. 2 L-Glutamate + NADP+ <=> L-Glutamine + 2-Oxoglutarate + NADPH + H+ (R00114, EC 1.4.1.13). Catalysed by glutamate synthase (NADPH) small chain: aspB.
  (4R)-4-Hydroxy-2-oxoglutarate <=> L-erythro-4-Hydroxyglutamate. L-erythro-4-Hydroxyglutamate + 2-Oxoglutarate <=> (4R)-4-Hydroxy-2-oxoglutarate + L-Glutamate (R05052, EC 2.6.1.1). Catalysed by aspartate aminotransferase: aspB; aspartate aminotransferase: MM35RIKEN_06880.
  Pyridoxine <=> Pyridoxine phosphate. ATP + Pyridoxine <=> ADP + Pyridoxine phosphate (R01909, EC 2.7.1.35). Catalysed by pyridoxine kinase: MM35RIKEN_16020.
  Glycine <=> L-Threonine. L-Threonine <=> Glycine + Acetaldehyde (R00751, EC 4.1.2.48). Catalysed by threonine aldolase: MM35RIKEN_04330.
  Ammonia <=> Hydroxylamine. Ammonia + NAD+ + H2O <=> Hydroxylamine + NADH + H+ (R00143, EC 1.7.99.1). Catalysed by hydroxylamine reductase: hcp (MM35RIKEN_04770).
  Ammonia <=> Carbamoyl phosphate. ATP + Ammonia + HCO3- <=> ADP + Carbamoyl phosphate + H2O (R00150, EC 2.7.2.2). Catalysed by carbamate kinase: MM35RIKEN_09830.
  L-Aspartate <=> D-Aspartate (R00491, EC 5.1.1.13). Catalysed by aspartate racemase: MM35RIKEN_11650.
  (S)-Lactate <=> (R)-Lactate (R01450, EC 5.1.2.1). Catalysed by lactate racemase: MM35RIKEN_23120.
  Pyruvate <=> (S)-Lactate. (S)-Lactate + NAD+ <=> Pyruvate + NADH + H+ (R00703, EC 1.1.1.27). Catalysed by L-lactate dehydrogenase: ldh (MM35RIKEN_16980).
  L-Cysteate <=> 3-Sulfopyruvate. L-Cysteate + 2-Oxoglutarate <=> 3-Sulfopyruvate + L-Glutamate (R02433, EC 2.6.1.1). Catalysed by aspartate aminotransferase: aspB; aspartate aminotransferase: MM35RIKEN_06880.
  D-Alanine <=> D-Alanyl-D-alanine. ATP + 2 D-Alanine <=> ADP + Orthophosphate + D-Alanyl-D-alanine (R01150, EC 6.3.2.4). Catalysed by D-alanine-D-alanine ligase: ddlA (MM35RIKEN_11860).
  3-Sulfinylpyruvate <=> 3-Sulfino-L-alanine. 3-Sulfino-L-alanine + 2-Oxoglutarate <=> 3-Sulfinylpyruvate + L-Glutamate (R02619, EC 2.6.1.1). Catalysed by aspartate aminotransferase: aspB; aspartate aminotransferase: MM35RIKEN_06880.
  L-Cysteine + [Enzyme]-cysteine <=> [Enzyme]-S-sulfanylcysteine. [Enzyme]-cysteine + L-Cysteine <=> [Enzyme]-S-sulfanylcysteine + L-Alanine (R07460, EC 2.8.1.7). Catalysed by cysteine desulfurase: MM35RIKEN_08950, iscS (MM35RIKEN_16130).
  Mercaptopyruvate <=> L-Cysteine. L-Cysteine + 2-Oxoglutarate <=> Mercaptopyruvate + Glutamate (R00896, EC 2.6.1.1). Catalysed by aspartate aminotransferase: aspB; aspartate aminotransferase: MM35RIKEN_06880.
  Oxaloacetate <=> Pyruvate. Oxaloacetate + 2 Sodium cation <=> Pyruvate + CO2 + 2 Sodium cation (R12212, EC 7.2.4.2). Catalysed by oxaloacetate decarboxylase (Na+ extruding) subunit alpha: MM35RIKEN_06940; oxaloacetate decarboxylase (Na+ extruding) subunit gamma: MM35RIKEN_06910; carboxybiotin decarboxylase: MM35RIKEN_06930.
  2-Oxoglutarate <=> Succinyl-CoA. 2-Oxoglutarate + CoA + NAD+ <=> Succinyl-CoA + CO2 + NADH + H+ (R08549, EC 1.2.1.105). Catalysed by dihydrolipoyl dehydrogenase: acoL, lpdA.
  Succinate semialdehyde <=> 2,4-Dihydroxyhept-2-enedioate. Succinate semialdehyde + Pyruvate <=> 2,4-Dihydroxyhept-2-enedioate (R01647, EC 4.1.2.52). Catalysed by 4-hydroxy-2-oxoheptanedioate aldolase: MM35RIKEN_12860.
  2-Methylpropanoyl-CoA <=> 2-Methylprop-2-enoyl-CoA. 2-Methylpropanoyl-CoA + Acceptor <=> 2-Methylprop-2-enoyl-CoA + Reduced acceptor (R02661, EC 1.3.8.1). Catalysed by butyryl-CoA dehydrogenase: bcd2.
  Glycerone phosphate <=> Methylglyoxal. Glycerone phosphate <=> Methylglyoxal + Orthophosphate (R01016, EC 4.2.3.3). Catalysed by methylglyoxal synthase: mgsA (MM35RIKEN_17480).
  D-Fructose 6-phosphate <=> D-Fructose 1,6-bisphosphate. Diphosphate + D-Fructose 6-phosphate <=> Orthophosphate + D-Fructose 1,6-bisphosphate (R00764, EC 2.7.1.90). Catalysed by ATP-dependent phosphofructokinase / diphosphate-dependent phosphofructokinase: pfp.
  GTP <=> GMP. GTP + H2O <=> GMP + Diphosphate (R00426, EC 3.6.1.9). Catalysed by nucleoside triphosphate diphosphatase: MM35RIKEN_15940.
  GTP <=> Guanosine 3'-diphosphate 5'-triphosphate. ATP + GTP <=> AMP + Guanosine 3'-diphosphate 5'-triphosphate (R00429, EC 2.7.6.5). Catalysed by GTP diphosphokinase / guanosine-3',5'-bis(diphosphate) 3'-diphosphatase: relA (MM35RIKEN_15890); GTP pyrophosphokinase: MM35RIKEN_13830, MM35RIKEN_23620.
  Guanosine 3',5'-bis(diphosphate) <=> GDP. Guanosine 3',5'-bis(diphosphate) + H2O <=> GDP + Diphosphate (R00336, EC 3.1.7.2). Catalysed by GTP diphosphokinase / guanosine-3',5'-bis(diphosphate) 3'-diphosphatase: relA.
  Guanine <=> GMP. GMP + Diphosphate <=> Guanine + 5-Phospho-alpha-D-ribose 1-diphosphate (R01229, EC 2.4.2.22, 2.4.2.8). Catalysed by hypoxanthine phosphoribosyltransferase: hprT (MM35RIKEN_18690); xanthine phosphoribosyltransferase: xpt (MM35RIKEN_07730).
  Xanthine <=> Xanthosine 5'-phosphate. Xanthosine 5'-phosphate + Diphosphate <=> Xanthine + 5-Phospho-alpha-D-ribose 1-diphosphate (R02142, EC 2.4.2.22, 2.4.2.8). Catalysed by hypoxanthine phosphoribosyltransferase: hprT; xanthine phosphoribosyltransferase: xpt.
  Xanthosine 5'-phosphate <=> Xanthosine. Xanthosine 5'-phosphate + H2O <=> Xanthosine + Orthophosphate (R02719, EC 3.1.3.5). Catalysed by 5'-nucleotidase: MM35RIKEN_08900.
  Xanthosine <=> Xanthine. Xanthosine + Orthophosphate <=> Xanthine + alpha-D-Ribose 1-phosphate (R02297, EC 2.4.2.1). Catalysed by purine-nucleoside phosphorylase: pupG; purine-nucleoside phosphorylase: deoD.
  dGTP <=> dGMP. dGTP + H2O <=> dGMP + Diphosphate (R01855, EC 3.6.1.-). Catalysed by XTP/dITP diphosphohydrolase: MM35RIKEN_00540.
  Deoxyguanosine <=> dGMP. dGMP + H2O <=> Deoxyguanosine + Orthophosphate (R01968, EC 3.1.3.5, 3.1.3.89). Catalysed by 5'-nucleotidase: MM35RIKEN_08900; 5'-deoxynucleotidase: MM35RIKEN_08930.
  Deoxyguanosine <=> Guanine. Deoxyguanosine + Orthophosphate <=> Guanine + 2-Deoxy-D-ribose 1-phosphate (R01969, EC 2.4.2.1). Catalysed by purine-nucleoside phosphorylase: pupG; purine-nucleoside phosphorylase: deoD.
  GTP <=> dGTP. GTP + Formate <=> dGTP + CO2 + H2O (R11633, EC 1.1.98.6). Catalysed by ribonucleoside-triphosphate reductase (formate): nrdD (MM35RIKEN_07010).
  Dihydrofolate <=> Folate. Dihydrofolate + NAD+ <=> Folate + NADH + H+ (R02235, EC 1.5.1.3). Catalysed by dihydrofolate reductase: MM35RIKEN_21020.
  Folate <=> Tetrahydrofolate. Tetrahydrofolate + 2 NAD+ <=> Folate + 2 NADH + 2 H+ (R00937, EC 1.5.1.3). Catalysed by dihydrofolate reductase: MM35RIKEN_21020.
  Folinic acid <=> 5,10-Methenyltetrahydrofolate. ATP + Folinic acid + H+ <=> ADP + Orthophosphate + 5,10-Methenyltetrahydrofolate (R02301, EC 6.3.3.2). Catalysed by 5-formyltetrahydrofolate cyclo-ligase: MM35RIKEN_18000.
  Tetrahydrofolate <=> 10-Formyltetrahydrofolate. L-Methionyl-tRNA + 10-Formyltetrahydrofolate <=> Tetrahydrofolate + N-Formylmethionyl-tRNA (R03940, EC 2.1.2.9). Catalysed by methionyl-tRNA formyltransferase: fmt (MM35RIKEN_05420).
  Folate <=> Tetrahydrofolate. Tetrahydrofolate + 2 NADP+ <=> Folate + 2 NADPH + 2 H+ (R00940, EC 1.5.1.3). Catalysed by dihydrofolate reductase: MM35RIKEN_21020.
  Dihydrofolate <=> Folate. Dihydrofolate + NADP+ <=> Folate + NADPH + H+ (R02236, EC 1.5.1.3). Catalysed by dihydrofolate reductase: MM35RIKEN_21020.
  Adenosine <=> Adenine. Adenosine + Orthophosphate <=> Adenine + alpha-D-Ribose 1-phosphate (R01561, EC 2.4.2.1). Catalysed by purine-nucleoside phosphorylase: pupG; purine-nucleoside phosphorylase: deoD; purine-nucleoside/S-methyl-5'-thioadenosine phosphorylase / adenosine deaminase: MM35RIKEN_21060.
  ATP <=> AMP. ATP + H2O <=> AMP + Diphosphate (R00087, EC 3.6.1.9). Catalysed by nucleoside triphosphate diphosphatase: MM35RIKEN_15940.
  dADP <=> dAMP. ATP + dAMP <=> ADP + dADP (R01547, EC 2.7.4.3). Catalysed by adenylate kinase: MM35RIKEN_19210.
  dAMP <=> Deoxyadenosine. dAMP + H2O <=> Deoxyadenosine + Orthophosphate (R02088, EC 3.1.3.5, 3.1.3.89). Catalysed by 5'-nucleotidase: MM35RIKEN_08900; 5'-deoxynucleotidase: MM35RIKEN_08930.
  Deoxyadenosine <=> Adenine. Deoxyadenosine + Orthophosphate <=> Adenine + 2-Deoxy-D-ribose 1-phosphate (R02557, EC 2.4.2.1). Catalysed by purine-nucleoside phosphorylase: pupG; purine-nucleoside phosphorylase: deoD.
  ATP <=> dATP. ATP + Formate <=> dATP + CO2 + H2O (R11634, EC 1.1.98.6). Catalysed by ribonucleoside-triphosphate reductase (formate): nrdD.
  Cob(I)yrinate a,c diamide <=> Adenosyl cobyrinate a,c diamide. Cob(I)yrinate a,c diamide + ATP <=> Adenosyl cobyrinate a,c diamide + Triphosphate (R05220, EC 2.5.1.17). Catalysed by cob(I)alamin adenosyltransferase: MM35RIKEN_07310.
  Hypoxanthine <=> Adenine. Adenine + H2O <=> Hypoxanthine + Ammonia (R01244, EC 3.5.4.2). Catalysed by adenine deaminase: ade (MM35RIKEN_07080).
  Hypoxanthine <=> Deoxyinosine. Deoxyinosine + Orthophosphate <=> Hypoxanthine + 2-Deoxy-D-ribose 1-phosphate (R02748, EC 2.4.2.1). Catalysed by purine-nucleoside phosphorylase: pupG; purine-nucleoside phosphorylase: deoD.
  IMP <=> Hypoxanthine. IMP + Diphosphate <=> Hypoxanthine + 5-Phospho-alpha-D-ribose 1-diphosphate (R01132, EC 2.4.2.8). Catalysed by hypoxanthine phosphoribosyltransferase: hprT.
  Dimethylallyl diphosphate <=> tRNA containing 6-isopentenyladenosine. Dimethylallyl diphosphate + tRNA adenine <=> Diphosphate + tRNA containing 6-isopentenyladenosine (R01122, EC 2.5.1.75). Catalysed by tRNA dimethylallyltransferase: miaA (MM35RIKEN_17020).
  D-Fructose 1-phosphate <=> Glycerone phosphate. D-Fructose 1-phosphate <=> Glycerone phosphate + D-Glyceraldehyde (R02568, EC 4.1.2.13). Catalysed by fructose-bisphosphate aldolase, class II: fba.
  beta-D-Glucose <=> beta-D-Glucose 6-phosphate. ATP + beta-D-Glucose <=> ADP + beta-D-Glucose 6-phosphate (R01600, EC 2.7.1.2). Catalysed by glucokinase: MM35RIKEN_05800, MM35RIKEN_17090.
  CTP <=> CMP. CTP + H2O <=> CMP + Diphosphate (R00515, EC 3.6.1.9, 3.6.1.-). Catalysed by nucleoside triphosphate diphosphatase: MM35RIKEN_15940; nucleoside triphosphate pyrophosphatase: maf (MM35RIKEN_17590).
  CMP <=> Cytidine. CMP + H2O <=> Cytidine + Orthophosphate (R00511, EC 3.1.3.5). Catalysed by 5'-nucleotidase: MM35RIKEN_08900.
  Cytidine <=> Uridine. Cytidine + H2O <=> Uridine + Ammonia (R01878, EC 3.5.4.5). Catalysed by cytidine deaminase: MM35RIKEN_18580.
  Uracil <=> Pseudouridine 5'-phosphate. Uracil + D-Ribose 5-phosphate <=> Pseudouridine 5'-phosphate + H2O (R01055, EC 4.2.1.70). Catalysed by pseudouridylate synthase: psuG (MM35RIKEN_13740).
  CMP <=> Cytidine. ATP + Cytidine <=> ADP + CMP (R00513, EC 2.7.1.48). Catalysed by uridine kinase: MM35RIKEN_23020.
  CMP <=> Cytidine. UTP + Cytidine <=> UDP + CMP (R00516). Catalysed by uridine kinase: MM35RIKEN_23020.
  CMP <=> Cytidine. GTP + Cytidine <=> GDP + CMP (R00517, EC 2.7.1.48). Catalysed by uridine kinase: MM35RIKEN_23020.
  CMP <=> Cytidine. dATP + Cytidine <=> dADP + CMP (R01548). Catalysed by uridine kinase: MM35RIKEN_23020.
  CMP <=> Cytidine. dGTP + Cytidine <=> dGDP + CMP (R02091). Catalysed by uridine kinase: MM35RIKEN_23020.
  CMP <=> Cytidine. dCTP + Cytidine <=> dCDP + CMP (R02371). Catalysed by uridine kinase: MM35RIKEN_23020.
  CMP <=> Cytidine. dUTP + Cytidine <=> dUDP + CMP (R02372). Catalysed by uridine kinase: MM35RIKEN_23020.
  CDP <=> CMP. ATP + CMP <=> ADP + CDP (R00512, EC 2.7.4.25). Catalysed by CMP/dCMP kinase: cmk (MM35RIKEN_05260).
  dUDP <=> dUMP. ATP + dUMP <=> ADP + dUDP (R02098, EC 2.7.4.9). Catalysed by dTMP kinase: MM35RIKEN_07220.
  dUMP <=> dCMP. dCMP + H2O <=> dUMP + Ammonia (R01663, EC 3.5.4.12). Catalysed by dCMP deaminase: MM35RIKEN_15190.
  dUTP <=> UTP. UTP + Formate <=> dUTP + CO2 + H2O (R11635, EC 1.1.98.6). Catalysed by ribonucleoside-triphosphate reductase (formate): nrdD.
  CTP <=> dCTP. CTP + Formate <=> dCTP + CO2 + H2O (R11636, EC 1.1.98.6). Catalysed by ribonucleoside-triphosphate reductase (formate): nrdD.
  L-Lysine <=> (3S)-3,6-Diaminohexanoate (R00461, EC 5.4.3.2). Catalysed by lysine 2,3-aminomutase: kamA (MM35RIKEN_07340).
